BiGGr 469008_91: Transport, Outer Membrane Porin (part 1 of 2)
Organism: Escherichia coli BL21(DE3) (genome 469008.91)
268 reactions and 9 genes.
The model file names no subsystems; reactions are grouped by the subsystem or pathway that their identifiers have in BiGG, VMH, KEGG or MetaCyc, so a group may be only a fragment of its pathway.

reaction | equation | compartment | EC | gene rule | PMID
26DAHtex: meso-2,6-Diaminoheptanedioate transport via diffusion (extracellular to periplasm) | meso-2,6-diaminopimelic acid dizwitterion [extracellular space] <=> meso-2,6-diaminopimelic acid dizwitterion [periplasm] | several | - | EBJEKACP_00247 or EBJEKACP_00962 or EBJEKACP_01384 or EBJEKACP_02147 | -
HCINNMtex: 3-hydroxycinnamic acid transport via diffusion (extracellular to periplasm) | trans-3-coumarate [extracellular space] <=> trans-3-coumarate [periplasm] | several | - | EBJEKACP_00247 or EBJEKACP_00962 or EBJEKACP_01384 or EBJEKACP_02147 | -
HPPPNtex: 3-(3-hydroxyphenyl)propionate transport via diffusion (extracellular to periplasm) | 3-(3-hydroxyphenyl)propanoate [extracellular space] <=> 3-(3-hydroxyphenyl)propanoate [periplasm] | several | - | EBJEKACP_00962 or EBJEKACP_01384 or EBJEKACP_02147 or EBJEKACP_00247 | -
ACtex: Acetate transport via diffusion (extracellular to periplasm) | acetate [extracellular space] <=> acetate [periplasm] | several | - | EBJEKACP_00247 or EBJEKACP_00962 or EBJEKACP_01384 or EBJEKACP_02147 | -
ACALDtex: acetaldehyde transport via diffusion (extracellular to periplasm) | acetaldehyde [extracellular space] <=> acetaldehyde [periplasm] | several | - | EBJEKACP_00247 or EBJEKACP_00962 or EBJEKACP_01384 or EBJEKACP_02147 | -
ACMANAtex: N-acetyl-D-mannosamine transport via diffusion (extracellular to periplasm) | N-acetyl-D-mannosamine [extracellular space] <=> N-acetyl-D-mannosamine [periplasm] | several | - | EBJEKACP_02147 or EBJEKACP_00247 or EBJEKACP_00962 or EBJEKACP_01384 | -
GLUtex: L-glutamate transport via diffusion (extracellular to periplasm) | L-glutamate(1-) [extracellular space] <=> L-glutamate(1-) [periplasm] | several | - | EBJEKACP_00247 or EBJEKACP_00962 or EBJEKACP_01384 or EBJEKACP_02147 | -
GLYtex: Glycine transport via diffusion (extracellular to periplasm) | glycine [extracellular space] <=> glycine [periplasm] | several | - | EBJEKACP_00247 or EBJEKACP_00962 or EBJEKACP_01384 or EBJEKACP_02147 | -
GLYALDtex: Glyceraldehyde transport via diffusion (extracellular to periplasm) | D-glyceraldehyde [extracellular space] <=> D-glyceraldehyde [periplasm] | several | - | EBJEKACP_00247 or EBJEKACP_00962 or EBJEKACP_01384 or EBJEKACP_02147 | -
GLYBtex: Glycine betaine transport via diffusion (extracellular to periplasm) | glycine betaine [extracellular space] <=> glycine betaine [periplasm] | several | - | EBJEKACP_00247 or EBJEKACP_00962 or EBJEKACP_01384 or EBJEKACP_02147 | -
GLYCtex: glycerol transport via diffusion (extracellular to periplasm) | glycerol [extracellular space] <=> glycerol [periplasm] | several | - | EBJEKACP_00247 or EBJEKACP_00962 or EBJEKACP_01384 or EBJEKACP_02147 | -
GLYC3Ptex: Glycerol-3-phosphate transport via diffusion (extracellular to periplasm) | sn-glycerol 3-phosphate(2-) [extracellular space] <=> sn-glycerol 3-phosphate(2-) [periplasm] | several | - | EBJEKACP_00247 or EBJEKACP_00962 or EBJEKACP_01384 or EBJEKACP_02147 | -
GLYCLTtex: glycolate transport via diffusion (extracellular to periplasm) | glycolate [extracellular space] <=> glycolate [periplasm] | several | - | EBJEKACP_00247 or EBJEKACP_00962 or EBJEKACP_01384 or EBJEKACP_02147 | -
GTPtex: GTP transport via diffusion (extracellular to periplasm) | GTP(4-) [extracellular space] <=> GTP(4-) [periplasm] | several | - | EBJEKACP_01384 or EBJEKACP_02147 or EBJEKACP_00247 or EBJEKACP_00962 | -
Htex: proton transport via diffusion (extracellular to periplasm) | hydron [extracellular space] <=> hydron [periplasm] | several | - | EBJEKACP_00247 or EBJEKACP_00962 or EBJEKACP_01384 or EBJEKACP_02147 | -
H2tex: hydrogen transport via diffusion (extracellular to periplasm) | dihydrogen [extracellular space] <=> dihydrogen [periplasm] | several | - | EBJEKACP_00247 or EBJEKACP_00962 or EBJEKACP_01384 or EBJEKACP_02147 | -
H2Otex: H2O transport via diffusion (extracellular to periplasm) | H2O [extracellular space] <=> H2O [periplasm] | several | - | EBJEKACP_03810 or EBJEKACP_01332 or EBJEKACP_00990 or EBJEKACP_02147 or EBJEKACP_00247 or EBJEKACP_01384 or EBJEKACP_00962 | -
DAPtex: 1,5-Diaminopentane transport via diffusion (extracellular to periplasm) | cadaverine(2+) [extracellular space] <=> cadaverine(2+) [periplasm] | several | - | EBJEKACP_00247 or EBJEKACP_00962 or EBJEKACP_01384 or EBJEKACP_02147 | -
12PPDStex: (S)-Propane-1,2-diol transport via diffusion (extracellular to periplasm) | (S)-propane-1,2-diol [extracellular space] <=> (S)-propane-1,2-diol [periplasm] | several | - | EBJEKACP_00247 or EBJEKACP_00962 or EBJEKACP_01384 or EBJEKACP_02147 | -
DDGLCNtex: 2-dehydro-3-deoxy-D-gluconate transport via diffusion (extracellular to periplasm) | 2-dehydro-3-deoxy-D-gluconate [extracellular space] <=> 2-dehydro-3-deoxy-D-gluconate [periplasm] | several | - | EBJEKACP_00247 or EBJEKACP_00962 or EBJEKACP_01384 or EBJEKACP_02147 | -
GALURtex: D-galacturonate transport via diffusion (extracellular to periplasm) | aldehydo-D-galacturonate [extracellular space] <=> aldehydo-D-galacturonate [periplasm] | several | - | EBJEKACP_00247 or EBJEKACP_00962 or EBJEKACP_01384 or EBJEKACP_02147 | -
GALtex: D-galactose transport via diffusion (extracellular to periplasm) | alpha-D-galactose [extracellular space] <=> alpha-D-galactose [periplasm] | several | - | EBJEKACP_00247 or EBJEKACP_00962 or EBJEKACP_01384 or EBJEKACP_02147 | -
GALCTtex: D-galactarte transport via diffusion (extracellular to periplasm) | galactarate(2-) [extracellular space] <=> galactarate(2-) [periplasm] | several | - | EBJEKACP_00247 or EBJEKACP_00962 or EBJEKACP_01384 or EBJEKACP_02147 | -
GALCTNtex: D-galactonate transport via diffusion (extracellular to periplasm) | D-galactonate [extracellular space] <=> D-galactonate [periplasm] | several | - | EBJEKACP_00247 or EBJEKACP_00962 or EBJEKACP_01384 or EBJEKACP_02147 | -
GALTtex: Galactitol transport via diffusion (extracellular to periplasm) | galactitol [extracellular space] <=> galactitol [periplasm] | several | - | EBJEKACP_00247 or EBJEKACP_00962 or EBJEKACP_01384 or EBJEKACP_02147 | -
GAMtex: D-glucosamine transport via diffusion (extracellular to periplasm) | 2-ammonio-2-deoxy-D-glucopyranose [extracellular space] <=> 2-ammonio-2-deoxy-D-glucopyranose [periplasm] | several | - | EBJEKACP_00247 or EBJEKACP_00962 or EBJEKACP_01384 or EBJEKACP_02147 | -
GBBTNtex: gamma-butyrobetaine transport via diffusion (extracellular to periplasm) | 4-(trimethylammonio)butanoate [extracellular space] <=> 4-(trimethylammonio)butanoate [periplasm] | several | - | EBJEKACP_00247 or EBJEKACP_00962 or EBJEKACP_01384 or EBJEKACP_02147 | -
INDOLEtex: Indole transport via diffusion (extracellular to periplasm) | 3H-indole [extracellular space] <=> 3H-indole [periplasm] | several | - | EBJEKACP_00247 or EBJEKACP_00962 or EBJEKACP_01384 or EBJEKACP_02147 | -
L_LACtex: L-lactate transport via diffusion (extracellular to periplasm) | (S)-lactate [extracellular space] <=> (S)-lactate [periplasm] | several | - | EBJEKACP_00962 or EBJEKACP_01384 or EBJEKACP_02147 or EBJEKACP_00247 | -
HIStex: L-histidine transport via diffusion (extracellular to periplasm) | L-histidine zwitterion [extracellular space] <=> L-histidine zwitterion [periplasm] | several | - | EBJEKACP_00247 or EBJEKACP_00962 or EBJEKACP_01384 or EBJEKACP_02147 | -
HXAtex: Hexanoate transport via diffusion (extracellular to periplasm) | hexanoate [extracellular space] <=> hexanoate [periplasm] | several | - | EBJEKACP_00247 or EBJEKACP_00962 or EBJEKACP_01384 or EBJEKACP_02147 | -
HYXNtex: Hypoxanthine transport via diffusion (extracellular to periplasm) | hypoxanthine [extracellular space] <=> hypoxanthine [periplasm] | several | - | EBJEKACP_02147 or EBJEKACP_00247 or EBJEKACP_00962 or EBJEKACP_01384 | -
IDONtex: L-idonate transport via diffusion (extracellular to periplasm) | L-idonate [extracellular space] <=> L-idonate [periplasm] | several | - | EBJEKACP_00247 or EBJEKACP_00962 or EBJEKACP_01384 or EBJEKACP_02147 | -
ILEtex: L-isoleucine transport via diffusion (extracellular to periplasm) | L-isoleucine zwitterion [extracellular space] <=> L-isoleucine zwitterion [periplasm] | several | - | EBJEKACP_00247 or EBJEKACP_00962 or EBJEKACP_01384 or EBJEKACP_02147 | -
INSTtex: inositol transport via diffusion (extracellular to periplasm) | myo-inositol [extracellular space] <=> myo-inositol [periplasm] | several | - | EBJEKACP_00247 or EBJEKACP_00962 or EBJEKACP_01384 or EBJEKACP_02147 | -
Ktex: potassium transport via diffusion (extracellular to periplasm) | potassium(1+) [extracellular space] <=> potassium(1+) [periplasm] | several | - | EBJEKACP_00247 or EBJEKACP_00962 or EBJEKACP_01384 or EBJEKACP_02147 | -
GLCRtex: D-glucarate transport via diffusion (extracellular to periplasm) | D-glucarate(2-) [extracellular space] <=> D-glucarate(2-) [periplasm] | several | - | EBJEKACP_00247 or EBJEKACP_00962 or EBJEKACP_01384 or EBJEKACP_02147 | -
GLCNtex: D-gluconate transport via diffusion (extracellular to periplasm) | D-gluconate [extracellular space] <=> D-gluconate [periplasm] | several | - | EBJEKACP_00247 or EBJEKACP_00962 or EBJEKACP_01384 or EBJEKACP_02147 | -
GLCURtex: D-glucuronat transport via diffusion (extracellular to periplasm) | D-glucopyranuronate [extracellular space] <=> D-glucopyranuronate [periplasm] | several | - | EBJEKACP_00247 or EBJEKACP_00962 or EBJEKACP_01384 or EBJEKACP_02147 | -
GLNtex: L-glutamine transport via diffusion (extracellular to periplasm) | L-glutamine [extracellular space] <=> L-glutamine [periplasm] | several | - | EBJEKACP_00962 or EBJEKACP_01384 or EBJEKACP_02147 or EBJEKACP_00247 | -
O2tex: oxygen transport via diffusion (extracellular to periplasm) | dioxygen [extracellular space] <=> dioxygen [periplasm] | several | - | EBJEKACP_00247 or EBJEKACP_00962 or EBJEKACP_01384 or EBJEKACP_02147 | -
OCTAtex: Octanoate transport via diffusion (extracellular to periplasm) | octanoate [extracellular space] <=> octanoate [periplasm] | several | - | EBJEKACP_00247 or EBJEKACP_00962 or EBJEKACP_01384 or EBJEKACP_02147 | -
D_LACtex: D-lactate transport via diffusion (extracellular to periplasm) | (R)-lactate [extracellular space] <=> (R)-lactate [periplasm] | several | - | EBJEKACP_00247 or EBJEKACP_00962 or EBJEKACP_01384 or EBJEKACP_02147 | -
ORNtex: ornithine transport via diffusion (extracellular to periplasm) | L-ornithinium(1+) [extracellular space] <=> L-ornithinium(1+) [periplasm] | several | - | EBJEKACP_00247 or EBJEKACP_00962 or EBJEKACP_01384 or EBJEKACP_02147 | -
FRULYStex: fructoselysine transporter via diffusion (extracellular) | fructosyllysine(1+) [extracellular space] <=> fructosyllysine(1+) [periplasm] | several | - | EBJEKACP_00247 or EBJEKACP_00962 or EBJEKACP_01384 or EBJEKACP_02147 | -
GLCtex: glucose transport via diffusion (extracellular to periplasm) | D-glucopyranose [extracellular space] => D-glucopyranose [periplasm] | several | - | EBJEKACP_03977 | -
ASPtex: L-aspartate transport via diffusion (extracellular to periplasm) | L-aspartate(1-) [extracellular space] <=> L-aspartate(1-) [periplasm] | several | - | EBJEKACP_00247 or EBJEKACP_00962 or EBJEKACP_01384 or EBJEKACP_02147 | -
PHEtex: L-phenylalanine transport via diffusion (extracellular to periplasm) | L-phenylalanine zwitterion [extracellular space] <=> L-phenylalanine zwitterion [periplasm] | several | - | EBJEKACP_00247 or EBJEKACP_00962 or EBJEKACP_01384 or EBJEKACP_02147 | -
PItex: phosphate transport via diffusion (extracellular to periplasm) | phosphate [extracellular space] <=> phosphate [periplasm] | several | - | EBJEKACP_00247 or EBJEKACP_00962 or EBJEKACP_01384 or EBJEKACP_02147 | -
RMNtex: L-rhamnose transport via diffusion (extracellular to periplasm) | L-rhamnopyranose [extracellular space] <=> L-rhamnopyranose [periplasm] | several | - | EBJEKACP_00247 or EBJEKACP_02147 or EBJEKACP_00962 or EBJEKACP_01384 | -
LCTStex: Lactose transport via diffusion (extracellular to periplasm) | lactose [extracellular space] <=> lactose [periplasm] | several | - | EBJEKACP_00247 or EBJEKACP_00962 or EBJEKACP_01384 or EBJEKACP_02147 | -
LEUtex: L-leucine transport via diffusion (extracellular to periplasm) | L-leucine zwitterion [extracellular space] <=> L-leucine zwitterion [periplasm] | several | - | EBJEKACP_00247 or EBJEKACP_00962 or EBJEKACP_01384 or EBJEKACP_02147 | -
LYStex: L-lysine transport via diffusion (extracellular to periplasm) | L-lysinium(1+) [extracellular space] <=> L-lysinium(1+) [periplasm] | several | - | EBJEKACP_00247 or EBJEKACP_00962 or EBJEKACP_01384 or EBJEKACP_02147 | -
LYXtex: L-Lyxose transport via diffusion (extracellular to periplasm) | L-lyxopyranose [extracellular space] <=> L-lyxopyranose [periplasm] | several | - | EBJEKACP_00247 or EBJEKACP_00962 or EBJEKACP_01384 or EBJEKACP_02147 | -
MANtex: D-mannose transport via diffusion (extracellular to periplasm) | D-mannopyranose [extracellular space] <=> D-mannopyranose [periplasm] | several | - | EBJEKACP_00247 or EBJEKACP_00962 or EBJEKACP_01384 or EBJEKACP_02147 | -
MAN6Ptex: Mannose 6-phosphate transport via diffusion (extracellular to periplasm) | alpha-D-mannose 6-phosphate(2-) [extracellular space] <=> alpha-D-mannose 6-phosphate(2-) [periplasm] | several | - | EBJEKACP_02147 or EBJEKACP_00247 or EBJEKACP_00962 or EBJEKACP_01384 | -
MELIBtex: melibiose transport via diffusion (extracellular to periplasm) | melibiose [extracellular space] <=> melibiose [periplasm] | several | - | EBJEKACP_00247 or EBJEKACP_00962 or EBJEKACP_01384 or EBJEKACP_02147 | -
DMSOtex: Dimethyl sulfoxide transport via diffusion (extracellular to periplasm) | dimethyl sulfoxide [extracellular space] <=> dimethyl sulfoxide [periplasm] | several | - | EBJEKACP_00247 or EBJEKACP_00962 or EBJEKACP_01384 or EBJEKACP_02147 | -
FRUtex: D-fructose transport via diffusion (extracellular to periplasm) | beta-D-fructofuranose [extracellular space] <=> beta-D-fructofuranose [periplasm] | several | - | EBJEKACP_00247 or EBJEKACP_00962 or EBJEKACP_01384 or EBJEKACP_02147 | -
FUCtex: L-fucose transport via diffusion (extracellular to periplasm) | alpha-L-fucose [extracellular space] <=> alpha-L-fucose [periplasm] | several | - | EBJEKACP_00247 or EBJEKACP_00962 or EBJEKACP_01384 or EBJEKACP_02147 | -
FUMtex: Fumarate transport via diffusion (extracellular to periplasm) | fumarate(2-) [extracellular space] <=> fumarate(2-) [periplasm] | several | - | EBJEKACP_00247 or EBJEKACP_00962 or EBJEKACP_01384 or EBJEKACP_02147 | -
FE2tex: iron (II) transport via diffusion (extracellular to periplasm) | iron(2+) [extracellular space] <=> iron(2+) [periplasm] | several | - | EBJEKACP_01384 or EBJEKACP_02147 or EBJEKACP_00247 or EBJEKACP_00962 | -
NMNtex: NMN transport via diffusion (extracellular to periplasm) | NMN(-) [extracellular space] <=> NMN(-) [periplasm] | several | - | EBJEKACP_00247 or EBJEKACP_00962 or EBJEKACP_01384 or EBJEKACP_02147 | -
NO2tex: nitrite transport via diffusion (extracellular to periplasm) | nitrite [extracellular space] <=> nitrite [periplasm] | several | - | EBJEKACP_00247 or EBJEKACP_00962 or EBJEKACP_01384 or EBJEKACP_02147 | -
23CAMPtex: 23cAMP transport via diffusion (extracellular to periplasm) | 2',3'-cyclic AMP(1-) [extracellular space] <=> 2',3'-cyclic AMP(1-) [periplasm] | several | - | EBJEKACP_00247 or EBJEKACP_00962 or EBJEKACP_01384 or EBJEKACP_02147 | -
23CCMPtex: 23cCMP transport via diffusion (extracellular to periplasm) | 2',3'-cyclic CMP(1-) [extracellular space] <=> 2',3'-cyclic CMP(1-) [periplasm] | several | - | EBJEKACP_00247 or EBJEKACP_00962 or EBJEKACP_01384 or EBJEKACP_02147 | -
23CUMPtex: 23cUMP transport via diffusion (extracellular to periplasm) | 2',3'-cyclic UMP(1-) [extracellular space] <=> 2',3'-cyclic UMP(1-) [periplasm] | several | - | EBJEKACP_00247 or EBJEKACP_00962 or EBJEKACP_01384 or EBJEKACP_02147 | -
23CGMPtex: 23cGMP transport via diffusion (extracellular to periplasm) | 2',3'-cyclic GMP(1-) [extracellular space] <=> 2',3'-cyclic GMP(1-) [periplasm] | several | - | EBJEKACP_00247 or EBJEKACP_00962 or EBJEKACP_01384 or EBJEKACP_02147 | -
3AMPtex: 3AMP transport via diffusion (extracellular to periplasm) | 3'-AMP(2-) [extracellular space] <=> 3'-AMP(2-) [periplasm] | several | - | EBJEKACP_00247 or EBJEKACP_00962 or EBJEKACP_01384 or EBJEKACP_02147 | -
3CMPtex: 3CMP transport via diffusion (extracellular to periplasm) | 3'-CMP(2-) [extracellular space] <=> 3'-CMP(2-) [periplasm] | several | - | EBJEKACP_00247 or EBJEKACP_00962 or EBJEKACP_01384 or EBJEKACP_02147 | -
GDPtex: GDP transport via diffusion (extracellular to periplasm) | GDP(3-) [extracellular space] <=> GDP(3-) [periplasm] | several | - | EBJEKACP_00962 or EBJEKACP_01384 or EBJEKACP_02147 or EBJEKACP_00247 | -
TMAtex: Trimethylamine transport via diffusion (extracellular to periplasm) | trimethylammonium [extracellular space] <=> trimethylammonium [periplasm] | several | - | EBJEKACP_00247 or EBJEKACP_00962 or EBJEKACP_01384 or EBJEKACP_02147 | -
TMAOtex: Trimethylamine N-oxide transport via diffusion (extracellular to periplasm) | trimethylamine N-oxide [extracellular space] <=> trimethylamine N-oxide [periplasm] | several | - | EBJEKACP_00247 or EBJEKACP_00962 or EBJEKACP_01384 or EBJEKACP_02147 | -
TREtex: trehalose transport via diffusion (extracellular to periplasm) | alpha,alpha-trehalose [extracellular space] <=> alpha,alpha-trehalose [periplasm] | several | - | EBJEKACP_00247 or EBJEKACP_00962 or EBJEKACP_01384 or EBJEKACP_02147 | -
TRPtex: L-tryptophan transport via diffusion (extracellular to periplasm) | L-tryptophan zwitterion [extracellular space] <=> L-tryptophan zwitterion [periplasm] | several | - | EBJEKACP_00247 or EBJEKACP_00962 or EBJEKACP_01384 or EBJEKACP_02147 | -
PNTOtex: Pantothenate transport via diffusion (extracellular to periplasm) | (R)-pantothenate [extracellular space] <=> (R)-pantothenate [periplasm] | several | - | EBJEKACP_00247 or EBJEKACP_00962 or EBJEKACP_01384 or EBJEKACP_02147 | -
TYRtex: L-tyrosine transport via diffusion (extracellular to periplasm) | L-tyrosine [extracellular space] <=> L-tyrosine [periplasm] | several | - | EBJEKACP_00247 or EBJEKACP_00962 or EBJEKACP_01384 or EBJEKACP_02147 | -
URAtex: uracil transport via diffusion (extracellular to periplasm) | uracil [extracellular space] <=> uracil [periplasm] | several | - | EBJEKACP_00247 or EBJEKACP_00962 or EBJEKACP_01384 or EBJEKACP_02147 | -
UREAtex: Urea transport via diffusion (extracellular to periplasm) | carbamimidic acid [extracellular space] <=> carbamimidic acid [periplasm] | several | - | EBJEKACP_00247 or EBJEKACP_00962 or EBJEKACP_01384 or EBJEKACP_02147 | -
ETHSO3tex: ethanesulfonate transport via diffusion (extracellular to periplasm) | ethanesulfonate [extracellular space] <=> ethanesulfonate [periplasm] | several | - | EBJEKACP_00247 or EBJEKACP_00962 or EBJEKACP_01384 or EBJEKACP_02147 | -
BUTSO3tex: butanesulfonate transport via diffusion (extracellular to periplasm) | butane-1-sulfonate [extracellular space] <=> butane-1-sulfonate [periplasm] | several | - | EBJEKACP_00247 or EBJEKACP_00962 or EBJEKACP_01384 or EBJEKACP_02147 | -
LIPOtex: lipoate transport via diffusion (extracellular to periplasm) | (R)-lipoic acid [extracellular space] <=> (R)-lipoic acid [periplasm] | several | - | EBJEKACP_01384 or EBJEKACP_02147 or EBJEKACP_00962 or EBJEKACP_00247 | -
VALtex: L-valine transport via diffusion (extracellular to periplasm) | L-valine zwitterion [extracellular space] <=> L-valine zwitterion [periplasm] | several | - | EBJEKACP_00247 or EBJEKACP_00962 or EBJEKACP_01384 or EBJEKACP_02147 | -
XANtex: xanthine transport via diffusion (extracellular to periplasm) | 7H-xanthine [extracellular space] <=> 7H-xanthine [periplasm] | several | - | EBJEKACP_00247 or EBJEKACP_00962 or EBJEKACP_01384 or EBJEKACP_02147 | -
XYLtex: D-xylose transport via diffusion (extracellular to periplasm) | D-xylopyranose [extracellular space] <=> D-xylopyranose [periplasm] | several | - | EBJEKACP_00247 or EBJEKACP_00962 or EBJEKACP_01384 or EBJEKACP_02147 | -
PPPNtex: 3-phenylpropionate transport via diffusion (extracellular to periplasm) | 3-phenylpropionate [extracellular space] <=> 3-phenylpropionate [periplasm] | several | - | EBJEKACP_00247 or EBJEKACP_00962 or EBJEKACP_01384 or EBJEKACP_02147 | -
ABUTtex: 4-aminobutyrate transport via diffusion (extracellular to periplasm) | gamma-aminobutyric acid [extracellular space] <=> gamma-aminobutyric acid [periplasm] | several | - | EBJEKACP_00247 or EBJEKACP_00962 or EBJEKACP_01384 or EBJEKACP_02147 | -
PPTtex: Phosphonate transport via diffusion (extracellular to periplasm) | hydrogenphosphite [extracellular space] <=> hydrogenphosphite [periplasm] | several | - | EBJEKACP_00247 or EBJEKACP_00962 or EBJEKACP_01384 or EBJEKACP_02147 | -
GALBDtex: beta D-galactose transport via diffusion (extracellular to periplasm) | beta-D-galactose [extracellular space] <=> beta-D-galactose [periplasm] | several | - | EBJEKACP_02147 or EBJEKACP_00247 or EBJEKACP_00962 or EBJEKACP_01384 | -
PTRCtex: putrescine transport via diffusion (extracellular to periplasm) | 1,4-butanediammonium [extracellular space] <=> 1,4-butanediammonium [periplasm] | several | - | EBJEKACP_00247 or EBJEKACP_00962 or EBJEKACP_01384 or EBJEKACP_02147 | -
PYRtex: pyruvate transport via diffusion (extracellular to periplasm) | pyruvate [extracellular space] <=> pyruvate [periplasm] | several | - | EBJEKACP_00247 or EBJEKACP_00962 or EBJEKACP_01384 or EBJEKACP_02147 | -
SULFACtex: sulfoaceate transport via diffusion (extracellular to periplasm) | sulfonatoacetate [extracellular space] <=> sulfonatoacetate [periplasm] | several | - | EBJEKACP_01384 or EBJEKACP_02147 or EBJEKACP_00247 or EBJEKACP_00962 | -
DSERtex: D-serine transport via diffusion (extracellular to periplasm) | D-serine [extracellular space] <=> D-serine [periplasm] | several | - | EBJEKACP_00247 or EBJEKACP_00962 or EBJEKACP_01384 or EBJEKACP_02147 | -
SERtex: L-serine transport via diffusion (extracellular to periplasm) | L-serine [extracellular space] <=> L-serine [periplasm] | several | - | EBJEKACP_00247 or EBJEKACP_00962 or EBJEKACP_01384 or EBJEKACP_02147 | -
NOtex: nitric oxide transport via diffusion (extracellular to periplasm) | nitric oxide [extracellular space] <=> nitric oxide [periplasm] | several | - | EBJEKACP_00247 or EBJEKACP_00962 or EBJEKACP_01384 or EBJEKACP_02147 | -
N2Otex: nitrious oxide transport via diffusion (extracellular to periplasm) | dinitrogen oxide [extracellular space] <=> dinitrogen oxide [periplasm] | several | - | EBJEKACP_00247 or EBJEKACP_00962 or EBJEKACP_01384 or EBJEKACP_02147 | -
PEAMNtex: phenethylamine transport via diffusion (extracellular to periplasm) | 2-phenylethanaminium [extracellular space] <=> 2-phenylethanaminium [periplasm] | several | - | EBJEKACP_00247 or EBJEKACP_00962 or EBJEKACP_01384 or EBJEKACP_02147 | -
PACALDtex: phenethylacetaldehyde transport via diffusion (extracellular to periplasm) | phenylacetaldehyde [extracellular space] <=> phenylacetaldehyde [periplasm] | several | - | EBJEKACP_00247 or EBJEKACP_00962 or EBJEKACP_01384 or EBJEKACP_02147 | -
ACGAL1Ptex: N-acetyl-D-galactosamine 1-phosphate transport via diffusion (extracellular to periplasm) | N-acetyl-alpha-D-galactosamine 1-phosphate(2-) [extracellular space] <=> N-acetyl-alpha-D-galactosamine 1-phosphate(2-) [periplasm] | several | - | EBJEKACP_00247 or EBJEKACP_00962 or EBJEKACP_01384 or EBJEKACP_02147 | -
ACGALtex: N-acetyl-D-galactosamine transport via diffusion (extracellular to periplasm) | N-acetyl-alpha-D-galactosamine [extracellular space] <=> N-acetyl-alpha-D-galactosamine [periplasm] | several | - | EBJEKACP_00247 or EBJEKACP_00962 or EBJEKACP_01384 or EBJEKACP_02147 | -
GLCUR1Ptex: D-glucuronate 1-phosphate transport via diffusion (extracellular to periplasm) | 1-phosphonato-alpha-D-glucuronate(3-) [extracellular space] <=> 1-phosphonato-alpha-D-glucuronate(3-) [periplasm] | several | - | EBJEKACP_00247 or EBJEKACP_00962 or EBJEKACP_01384 or EBJEKACP_02147 | -
UDPGLCURtex: UDP-D-glucuronate transport via diffusion (extracellular to periplasm) | UDP-alpha-D-glucuronate(3-) [extracellular space] <=> UDP-alpha-D-glucuronate(3-) [periplasm] | several | - | EBJEKACP_00247 or EBJEKACP_00962 or EBJEKACP_01384 or EBJEKACP_02147 | -
ISETACtex: isethionate transport via diffusion (extracellular to periplasm) | isethionate [extracellular space] <=> isethionate [periplasm] | several | - | EBJEKACP_00247 or EBJEKACP_00962 or EBJEKACP_01384 or EBJEKACP_02147 | -
UDPGtex: UDPglucose transport via diffusion (extracellular to periplasm) | UDP-alpha-D-glucose(2-) [extracellular space] <=> UDP-alpha-D-glucose(2-) [periplasm] | several | - | EBJEKACP_00247 or EBJEKACP_00962 or EBJEKACP_01384 or EBJEKACP_02147 | -
UDPGALtex: UDPgalactose transport via diffusion (extracellular to periplasm) | UDP-alpha-D-galactose(2-) [extracellular space] <=> UDP-alpha-D-galactose(2-) [periplasm] | several | - | EBJEKACP_00962 or EBJEKACP_01384 or EBJEKACP_02147 or EBJEKACP_00247 | -
ACGAM1Ptex: N-acetyl-D-glucosamine 1-phosphate transport via diffusion (extracellular to periplasm) | N-acetyl-alpha-D-glucosamine 1-phosphate(2-) [extracellular space] <=> N-acetyl-alpha-D-glucosamine 1-phosphate(2-) [periplasm] | several | - | EBJEKACP_00247 or EBJEKACP_00962 or EBJEKACP_01384 or EBJEKACP_02147 | -
UACGAMtex: UDP-N-acetyl-D-glucosamine transport via diffusion (extracellular to periplasm) | UDP-N-acetyl-alpha-D-glucosamine(2-) [extracellular space] <=> UDP-N-acetyl-alpha-D-glucosamine(2-) [periplasm] | several | - | EBJEKACP_00247 or EBJEKACP_00962 or EBJEKACP_01384 or EBJEKACP_02147 | -
UDPACGALtex: UDP-N-acetyl-D-galactosamine transport via diffusion (extracellular to periplasm) | UDP-N-acetyl-alpha-D-galactosamine(2-) [extracellular space] <=> UDP-N-acetyl-alpha-D-galactosamine(2-) [periplasm] | several | - | EBJEKACP_00247 or EBJEKACP_00962 or EBJEKACP_01384 or EBJEKACP_02147 | -
CYANtex: Cyanide transport via diffusion (extracellular to periplasm) | hydrogen cyanide [extracellular space] <=> hydrogen cyanide [periplasm] | several | - | EBJEKACP_00247 or EBJEKACP_00962 or EBJEKACP_01384 or EBJEKACP_02147 | -
SO3tex: sulfite transport via diffusion (extracellular to periplasm) | sulfite [extracellular space] <=> sulfite [periplasm] | several | - | EBJEKACP_00247 or EBJEKACP_00962 or EBJEKACP_01384 or EBJEKACP_02147 | -
TCYNTtex: Thiocyanate transport via diffusion (extracellular to periplasm) | thiocyanate [extracellular space] <=> thiocyanate [periplasm] | several | - | EBJEKACP_00247 or EBJEKACP_00962 or EBJEKACP_01384 or EBJEKACP_02147 | -
METSOX1tex: L-methionine S-oxide diffusion (extracellular) | L-methionine (S)-S-oxide [extracellular space] <=> L-methionine (S)-S-oxide [periplasm] | several | - | EBJEKACP_00247 or EBJEKACP_00962 or EBJEKACP_01384 or EBJEKACP_02147 | -
METSOX2tex: L-methionine R-oxide diffusion (extracellular) | L-methionine (R)-S-oxide [extracellular space] <=> L-methionine (R)-S-oxide [periplasm] | several | - | EBJEKACP_00247 or EBJEKACP_00962 or EBJEKACP_01384 or EBJEKACP_02147 | -
3UMPtex: 3UMP transport via diffusion (extracellular to periplasm) | 3'-UMP(2-) [extracellular space] <=> 3'-UMP(2-) [periplasm] | several | - | EBJEKACP_00247 or EBJEKACP_00962 or EBJEKACP_01384 or EBJEKACP_02147 | -
MSO3tex: methanesulfonate transport via diffusion (extracellular to periplasm) | methanesulfonate [extracellular space] <=> methanesulfonate [periplasm] | several | - | EBJEKACP_00247 or EBJEKACP_00962 or EBJEKACP_01384 or EBJEKACP_02147 | -
3GMPtex: 3GMP transport via diffusion (extracellular to periplasm) | guanosine 3'-monophosphate(2-) [extracellular space] <=> guanosine 3'-monophosphate(2-) [periplasm] | several | - | EBJEKACP_00247 or EBJEKACP_00962 or EBJEKACP_01384 or EBJEKACP_02147 | -
SO4tex: sulfate transport via diffusion (extracellular to periplasm) | sulfate [extracellular space] <=> sulfate [periplasm] | several | - | EBJEKACP_00247 or EBJEKACP_00962 or EBJEKACP_01384 or EBJEKACP_02147 | -
DOPAtex: dopamine transport via diffusion (extracellular to periplasm) | dopaminium(1+) [extracellular space] <=> dopaminium(1+) [periplasm] | several | - | EBJEKACP_00247 or EBJEKACP_00962 or EBJEKACP_01384 or EBJEKACP_02147 | -
4HOXPACDtex: 4-hydroxyphenylacetaldehyde transport via diffusion (extracellular to periplasm) | (4-hydroxyphenyl)acetaldehyde [extracellular space] <=> (4-hydroxyphenyl)acetaldehyde [periplasm] | several | - | EBJEKACP_00247 or EBJEKACP_00962 or EBJEKACP_01384 or EBJEKACP_02147 | -
SPMDtex: spermidine transport via diffusion (extracellular to periplasm) | spermidine(3+) [extracellular space] <=> spermidine(3+) [periplasm] | several | - | EBJEKACP_02147 or EBJEKACP_00247 or EBJEKACP_00962 or EBJEKACP_01384 | -
ETHAtex: ethanolamine transport via diffusion (extracellular) | ethanolaminium(1+) [extracellular space] <=> ethanolaminium(1+) [periplasm] | several | - | EBJEKACP_00247 or EBJEKACP_00962 or EBJEKACP_01384 or EBJEKACP_02147 | -
G3PStex: glycerophosphserine transport via diffusion (extracellular to periplasm) | sn-glycero-3-phosphoserine(1-) [extracellular space] <=> sn-glycero-3-phosphoserine(1-) [periplasm] | several | - | EBJEKACP_00247 or EBJEKACP_00962 or EBJEKACP_01384 or EBJEKACP_02147 | -
SUCCtex: succinate transport via diffusion (extracellular to periplasm) | succinate(2-) [extracellular space] <=> succinate(2-) [periplasm] | several | - | EBJEKACP_00247 or EBJEKACP_00962 or EBJEKACP_01384 or EBJEKACP_02147 | -
SUCRtex: sucrose transport transport via diffusion (extracellular to periplasm) | sucrose [extracellular space] <=> sucrose [periplasm] | several | - | EBJEKACP_00247 or EBJEKACP_00962 or EBJEKACP_01384 or EBJEKACP_02147 | -
GLYC2Ptex: Glycerol-2-phosphate transport via diffusion (extracellular to periplasm) | glycerol 2-phosphate(2-) [extracellular space] <=> glycerol 2-phosphate(2-) [periplasm] | several | - | EBJEKACP_00247 or EBJEKACP_00962 or EBJEKACP_01384 or EBJEKACP_02147 | -
PSERtex: phospho-L-serine transport via diffusion (extracellular to periplasm) | O-phosphonato-L-serine(2-) [extracellular space] <=> O-phosphonato-L-serine(2-) [periplasm] | several | - | EBJEKACP_00247 or EBJEKACP_00962 or EBJEKACP_01384 or EBJEKACP_02147 | -
TARTRtex: Tartrate transport via diffusion (extracellular to periplasm) | L-tartrate(2-) [extracellular space] <=> L-tartrate(2-) [periplasm] | several | - | EBJEKACP_00247 or EBJEKACP_00962 or EBJEKACP_01384 or EBJEKACP_02147 | -
R5Ptex: Ribose 5-phosphate transport via diffusion (extracellular to periplasm) | D-ribofuranose 5-phosphate(2-) [extracellular space] <=> D-ribofuranose 5-phosphate(2-) [periplasm] | several | - | EBJEKACP_00247 or EBJEKACP_00962 or EBJEKACP_01384 or EBJEKACP_02147 | -
THRPtex: phospho-L-threonine transport via diffusion (extracellular to periplasm) | O-phosphonato-L-threonine(2-) [extracellular space] <=> O-phosphonato-L-threonine(2-) [periplasm] | several | - | EBJEKACP_00247 or EBJEKACP_00962 or EBJEKACP_01384 or EBJEKACP_02147 | -
TYRPtex: phopho-L-tyrosine transport via diffusion (extracellular to periplasm) | O(4)-phosphonatotyrosine(2-) [extracellular space] <=> O(4)-phosphonatotyrosine(2-) [periplasm] | several | - | EBJEKACP_00247 or EBJEKACP_00962 or EBJEKACP_01384 or EBJEKACP_02147 | -
TAURtex: taurine transport via diffusion (extracellular to periplasm) | taurine [extracellular space] <=> taurine [periplasm] | several | - | EBJEKACP_00247 or EBJEKACP_00962 or EBJEKACP_01384 or EBJEKACP_02147 | -
THRtex: L-threonine transport via diffusion (extracellular to periplasm) | L-threonine zwitterion [extracellular space] <=> L-threonine zwitterion [periplasm] | several | - | EBJEKACP_00247 or EBJEKACP_00962 or EBJEKACP_01384 or EBJEKACP_02147 | -
THMDtex: thymidine transport via diffusion (extracellular to periplasm) | thymidine [extracellular space] <=> thymidine [periplasm] | several | - | EBJEKACP_00247 or EBJEKACP_00962 or EBJEKACP_01384 or EBJEKACP_02147 | -